# Metabolic pathways - Pyrgilauda ruficollis (rufous-necked snowfinch) (part 8 of 14)
KEGG pathway pruf01100
Organism: Pyrgilauda ruficollis (rufous-necked snowfinch) (Eukaryotes > Animals > Birds > Passeriformes)
The steps and any description are KEGG's general ones. This genome's genes are matched to them by orthology.

Further reactions:
- 3alpha,7alpha-Dihydroxy-5beta-cholestane <=> 3alpha,7alpha,12alpha-Trihydroxy-5beta-cholestane. 3alpha,7alpha-Dihydroxy-5beta-cholestane + [Reduced NADPH---hemoprotein reductase] + Oxygen <=> 3alpha,7alpha,12alpha-Trihydroxy-5beta-cholestane + [Oxidized NADPH---hemoprotein reductase] + H2O (R07204, EC 1.14.14.139). Catalysed by sterol 12-alpha-hydroxylase: 121365741.
- Episterol <=> 5,7,24(28)-Ergostatrienol. Episterol + 2 Ferrocytochrome b5 + Oxygen + 2 H+ <=> 5,7,24(28)-Ergostatrienol + 2 Ferricytochrome b5 + 2 H2O (R07505). Catalysed by Delta7-sterol 5-desaturase: SC5D.
- 24-Methylenecholesterol <=> 24-epi-Campesterol. 24-Methylenecholesterol + NADPH + H+ <=> 24-epi-Campesterol + NADP+ (R11096, EC 1.3.1.-). Catalysed by Delta24-sterol reductase: DHCR24.
- beta-Alanine <=> beta-Alanyl-L-lysine. ATP + L-Lysine + beta-Alanine <=> ADP + Orthophosphate + beta-Alanyl-L-lysine (R00910, EC 6.3.2.11). Catalysed by carnosine synthase: 121354246, CARNS1 (121355168).
- beta-Alanine <=> Carnosine. ATP + L-Histidine + beta-Alanine <=> ADP + Orthophosphate + Carnosine (R01164, EC 6.3.2.11). Catalysed by carnosine synthase: 121354246, CARNS1.
- Carnosine <=> beta-Alanyl-N(pi)-methyl-L-histidine. S-Adenosyl-L-methionine + Carnosine <=> S-Adenosyl-L-homocysteine + beta-Alanyl-N(pi)-methyl-L-histidine (R02144, EC 2.1.1.22). Catalysed by carnosine N-methyltransferase: CARNMT1 (121365359); carnosine N-methyltransferase: 121356563.
- beta-Alanine <=> Carnosine. Carnosine + H2O <=> beta-Alanine + L-Histidine (R01166, EC 3.4.13.18, 3.4.13.20). Catalysed by beta-Ala-His dipeptidase: CNDP1 (121362906); cytosolic nonspecific dipeptidase: CNDP2 (121362908).
- beta-Alanine + N(pi)-Methyl-L-histidine <=> beta-Alanyl-N(pi)-methyl-L-histidine. ATP + N(pi)-Methyl-L-histidine + beta-Alanine <=> ADP + Orthophosphate + beta-Alanyl-N(pi)-methyl-L-histidine (R03286, EC 6.3.2.11). Catalysed by carnosine synthase: 121354246, CARNS1.
- beta-Alanine + N(pi)-Methyl-L-histidine <=> beta-Alanyl-N(pi)-methyl-L-histidine. beta-Alanyl-N(pi)-methyl-L-histidine + H2O <=> beta-Alanine + N(pi)-Methyl-L-histidine (R03288, EC 3.4.13.20). Catalysed by beta-Ala-His dipeptidase: CNDP1.
- 3-Oxopropanoate <=> beta-Alanine. beta-Alanine + 2-Oxoglutarate <=> 3-Oxopropanoate + L-Glutamate (R00908, EC 2.6.1.19). Catalysed by 4-aminobutyrate aminotransferase / (S)-3-amino-2-methylpropionate transaminase: ABAT.
- Propanoyl-CoA <=> (S)-Methylmalonyl-CoA. (S)-Methylmalonyl-CoA <=> Propanoyl-CoA + CO2 (R00923, EC 4.1.1.-). Catalysed by ethylmalonyl-CoA/methylmalonyl-CoA decarboxylase: ECHDC1 (121354802).
- Methylmalonate <=> (R)-Methylmalonyl-CoA. Methylmalonate + CoA + ATP <=> (R)-Methylmalonyl-CoA + AMP + Diphosphate (R03383, EC 6.2.1.-). Catalysed by malonyl-CoA/methylmalonyl-CoA synthetase: ACSF3 (121362548).
- Propanoyl-CoA <=> 2-Methylacetoacetyl-CoA. Propanoyl-CoA + Acetyl-CoA <=> CoA + 2-Methylacetoacetyl-CoA (R00927, EC 2.3.1.16). Catalysed by acetyl-CoA acyltransferase 2: ACAA2; acetyl-CoA acyltransferase: HADHB; acetyl-CoA acyltransferase 1: ACAA1.
- Propanoyl-CoA <=> Enzyme N6-(S-propyldihydrolipoyl)lysine. Propanoyl-CoA + Enzyme N6-(dihydrolipoyl)lysine <=> CoA + Enzyme N6-(S-propyldihydrolipoyl)lysine (R10998, EC 2.3.1.168). Catalysed by 2-oxoisovalerate dehydrogenase E2 component (dihydrolipoyl transacylase): DBT.
- 2,5-Dichloro-4-oxohex-2-enedioate <=> 2,5-Dichloro-carboxymethylenebut-2-en-4-olide. 2,5-Dichloro-carboxymethylenebut-2-en-4-olide + H2O <=> 2,5-Dichloro-4-oxohex-2-enedioate (R06835, EC 3.1.1.45). Catalysed by carboxymethylenebutenolidase: 121358090, 121358101.
- L-Glutamate <=> L-Glutamine. L-Glutamine + H2O <=> L-Glutamate + Ammonia (R00256, EC 3.5.1.2, 6.3.5.5). Catalysed by glutaminase: GLS (121364359); carbamoyl-phosphate synthase / aspartate carbamoyltransferase / dihydroorotase: CAD.
- 2-Oxoglutaramate <=> 2-Oxoglutarate. 2-Oxoglutaramate + H2O <=> 2-Oxoglutarate + Ammonia (R00269, EC 3.5.1.3). Catalysed by omega-amidase: NIT2 (121351636).
- L-Glutamate <=> (S)-1-Pyrroline-5-carboxylate. (S)-1-Pyrroline-5-carboxylate + NAD+ + 2 H2O <=> L-Glutamate + NADH + H+ (R00707, EC 1.2.1.88). Catalysed by 1-pyrroline-5-carboxylate dehydrogenase: ALDH4A1.
- 2-Oxoglutarate <=> L-Glutamate. L-Glutamate + NAD+ + H2O <=> 2-Oxoglutarate + Ammonia + NADH + H+ (R00243, EC 1.4.1.3). Catalysed by glutamate dehydrogenase (NAD(P)+): GLUD1.
- Glycine + 2-Oxoglutarate <=> Glyoxylate + L-Glutamate. Glycine + H2O + Oxygen <=> Glyoxylate + Ammonia + Hydrogen peroxide (R00366, EC 1.4.3.3). Catalysed by D-amino-acid oxidase: DAO (121364821).
- Glyoxylate <=> Glycolate. Glycolate + NADP+ <=> Glyoxylate + NADPH + H+ (R00465, EC 1.1.1.79). Catalysed by glyoxylate/hydroxypyruvate reductase: GRHPR.
- Glyoxylate <=> (4R)-4-Hydroxy-2-oxoglutarate. (4R)-4-Hydroxy-2-oxoglutarate <=> Pyruvate + Glyoxylate (R00471, EC 4.1.3.16). Catalysed by 4-hydroxy-2-oxoglutarate aldolase: HOGA1 (121350021).
- (4R)-4-Hydroxy-2-oxoglutarate <=> L-erythro-4-Hydroxyglutamate. L-erythro-4-Hydroxyglutamate + 2-Oxoglutarate <=> (4R)-4-Hydroxy-2-oxoglutarate + L-Glutamate (R05052, EC 2.6.1.1). Catalysed by aspartate aminotransferase, cytoplasmic: GOT1; aspartate aminotransferase, mitochondrial: GOT2.
- L-erythro-4-Hydroxyglutamate <=> L-1-Pyrroline-3-hydroxy-5-carboxylate. L-1-Pyrroline-3-hydroxy-5-carboxylate + NAD+ + 2 H2O <=> L-erythro-4-Hydroxyglutamate + NADH + H+ (R04444, EC 1.2.1.88). Catalysed by 1-pyrroline-5-carboxylate dehydrogenase: ALDH4A1.
- L-erythro-4-Hydroxyglutamate <=> L-1-Pyrroline-3-hydroxy-5-carboxylate. L-1-Pyrroline-3-hydroxy-5-carboxylate + NADP+ + 2 H2O <=> L-erythro-4-Hydroxyglutamate + NADPH + H+ (R04445, EC 1.2.1.88). Catalysed by 1-pyrroline-5-carboxylate dehydrogenase: ALDH4A1.
- L-erythro-4-Hydroxyglutamate <=> L-4-Hydroxyglutamate semialdehyde. L-erythro-4-Hydroxyglutamate + NADH + H+ <=> L-4-Hydroxyglutamate semialdehyde + NAD+ + H2O (R05051, EC 1.2.1.88). Catalysed by 1-pyrroline-5-carboxylate dehydrogenase: ALDH4A1.
- L-Serine + Glyoxylate <=> Glycine + Hydroxypyruvate. L-Serine + Pyruvate <=> Hydroxypyruvate + L-Alanine (R00585, EC 2.6.1.51). Catalysed by alanine-glyoxylate transaminase / serine-glyoxylate transaminase / serine-pyruvate transaminase: AGXT.
- Pyridoxine <=> Pyridoxine phosphate. ATP + Pyridoxine <=> ADP + Pyridoxine phosphate (R01909, EC 2.7.1.35). Catalysed by pyridoxine kinase: PDXK (121364511).
- Pyridoxine <=> Pyridoxine phosphate. Pyridoxine + Orthophosphate <=> Pyridoxine phosphate + H2O (R01911, EC 3.1.3.74). Catalysed by pyridoxal phosphatase: PDXP (121361203); pyridoxal phosphate phosphatase PHOSPHO2: PHOSPHO2 (121356428).
- Hydroxypyruvate <=> 2-Hydroxy-3-oxopropanoate (R01394, EC 5.3.1.22). Catalysed by hydroxypyruvate isomerase: HYI (121361904).
- Glycine <=> L-2-Amino-3-oxobutanoic acid. Acetyl-CoA + Glycine <=> CoA + L-2-Amino-3-oxobutanoic acid (R00371, EC 2.3.1.29). Catalysed by glycine C-acetyltransferase: GCAT (121361235).
- Glycine <=> L-Threonine. L-Threonine <=> Glycine + Acetaldehyde (R00751, EC 4.1.2.48). Catalysed by threonine aldolase: 121352777.
- L-Threonine <=> L-2-Amino-3-oxobutanoic acid. L-Threonine + NAD+ <=> L-2-Amino-3-oxobutanoic acid + NADH + H+ (R01465, EC 1.1.1.103). Catalysed by threonine 3-dehydrogenase: 121360797.
- L-Aspartate <=> N-Acetyl-L-aspartate. Acetyl-CoA + L-Aspartate <=> CoA + N-Acetyl-L-aspartate (R00487, EC 2.3.1.17). Catalysed by aspartate N-acetyltransferase: ASPNAT (121348572).
- L-Aspartate <=> N-Acetyl-L-aspartate. N-Acetyl-L-aspartate + H2O <=> Acetate + L-Aspartate (R00488, EC 3.5.1.15). Catalysed by aspartoacylase: ASPA (121361805).
- D-Aspartate <=> Oxaloacetate. D-Aspartate + H2O + Oxygen <=> Oxaloacetate + Ammonia + Hydrogen peroxide (R00359, EC 1.4.3.1). Catalysed by D-aspartate oxidase: DDO (121359251).
- Acetate <=> Acetyl-CoA. Acetyl-CoA + H2O <=> CoA + Acetate (R00227, EC 3.1.2.1). Catalysed by acetyl-CoA hydrolase: ACOT12 (121351283).
- Acetate <=> Acetyl adenylate. ATP + Acetate <=> Diphosphate + Acetyl adenylate (R00316, EC 6.2.1.1). Catalysed by acetyl-CoA synthetase: ACSS1, 121355943, ACSS2.
- Acetyl adenylate <=> Acetyl-CoA. Acetyl adenylate + CoA <=> AMP + Acetyl-CoA (R00236, EC 6.2.1.1). Catalysed by acetyl-CoA synthetase: ACSS1, 121355943, ACSS2.
- Acetaldehyde <=> Acetate. Acetaldehyde + NAD+ + H2O <=> Acetate + NADH + H+ (R00710, EC 1.2.1.3). Catalysed by aldehyde dehydrogenase (NAD+): 121361616, 121361618, ALDH2; aldehyde dehydrogenase family 9 member A1: ALDH9A1; aldehyde dehydrogenase family 7 member A1: ALDH7A1.
- Acetaldehyde <=> Acetate. Acetaldehyde + NADP+ + H2O <=> Acetate + NADPH + H+ (R00711, EC 1.2.1.5). Catalysed by aldehyde dehydrogenase (NAD(P)+): 121352333, 121352336.
- Pyruvate <=> (R)-Lactate. (R)-Lactate + 2 Ferricytochrome c <=> Pyruvate + 2 Ferrocytochrome c + 2 H+ (R00197, EC 1.1.2.4). Catalysed by D-lactate dehydrogenase (cytochrome): LDHD (121348995).
- Acetyl phosphate <=> Acetate. Acetyl phosphate + H2O <=> Acetate + Orthophosphate (R00317, EC 3.6.1.7). Catalysed by acylphosphatase: ACYP1 (121355924), ACYP2 (121357039).
- Pyruvate <=> Acetyl-CoA. Pyruvate + CoA + NAD+ <=> Acetyl-CoA + CO2 + NADH + H+ (R00209, EC 1.2.1.104). Catalysed by pyruvate dehydrogenase E1 component subunit alpha: PDHA1 (121356251); pyruvate dehydrogenase E1 component subunit beta: PDHB (121350751); dihydrolipoyl dehydrogenase: DLD; pyruvate dehydrogenase E2 component (dihydrolipoyllysine-residue acetyltransferase): DLAT (121355734).
- Pyruvate <=> (S)-Lactate. (S)-Lactate + NAD+ <=> Pyruvate + NADH + H+ (R00703, EC 1.1.1.27). Catalysed by L-lactate dehydrogenase: LDHB (121352100), 121360916.
- Pyruvate <=> L-Cysteine. L-Cysteine + H2O <=> Hydrogen sulfide + Pyruvate + Ammonia (R00782, EC 4.4.1.1, 4.4.1.13). Catalysed by kynurenine---oxoglutarate transaminase / cysteine-S-conjugate beta-lyase / glutamine---phenylpyruvate transaminase: KYAT1, KYAT3; cystathionine gamma-lyase: 121355221.
- L-Cystine <=> Thiocysteine. L-Cystine + H2O <=> Pyruvate + Ammonia + Thiocysteine (R02408, EC 4.4.1.1, 4.4.1.13). Catalysed by kynurenine---oxoglutarate transaminase / cysteine-S-conjugate beta-lyase / glutamine---phenylpyruvate transaminase: KYAT1, KYAT3; cystathionine gamma-lyase: 121355221.
- L-Cysteate <=> 3-Sulfopyruvate. L-Cysteate + 2-Oxoglutarate <=> 3-Sulfopyruvate + L-Glutamate (R02433, EC 2.6.1.1). Catalysed by aspartate aminotransferase, cytoplasmic: GOT1; aspartate aminotransferase, mitochondrial: GOT2.
- Pyruvate <=> Mercaptopyruvate. Mercaptopyruvate + Thioredoxin <=> Hydrogen sulfide + Pyruvate + Thioredoxin disulfide (R03105, EC 2.8.1.2). Catalysed by thiosulfate/3-mercaptopyruvate sulfurtransferase: MPST (121361230), TST (121361232).
- Mercaptopyruvate <=> L-Cysteine. L-Cysteine + 2-Oxoglutarate <=> Mercaptopyruvate + L-Glutamate (R00895, EC 2.6.1.3). Catalysed by cysteine transaminase: CISD1 (121357707).
- 3-Sulfinylpyruvate <=> 3-Sulfino-L-alanine. 3-Sulfino-L-alanine + 2-Oxoglutarate <=> 3-Sulfinylpyruvate + L-Glutamate (R02619, EC 2.6.1.1). Catalysed by aspartate aminotransferase, cytoplasmic: GOT1; aspartate aminotransferase, mitochondrial: GOT2.
- 3-Sulfino-L-alanine <=> L-Cysteine. L-Cysteine + Oxygen <=> 3-Sulfino-L-alanine (R00893, EC 1.13.11.20). Catalysed by cysteine dioxygenase: CDO1 (121349036).
- L-Cysteine + [Enzyme]-cysteine <=> [Enzyme]-S-sulfanylcysteine. [Enzyme]-cysteine + L-Cysteine <=> [Enzyme]-S-sulfanylcysteine + L-Alanine (R07460, EC 2.8.1.7). Catalysed by cysteine desulfurase: NFS1 (121365892).
- 3-Sulfino-L-alanine <=> Hypotaurine. 3-Sulfino-L-alanine <=> Hypotaurine + CO2 (R02466, EC 4.1.1.15, 4.1.1.29). Catalysed by glutamate decarboxylase: GAD1, GAD2; sulfinoalanine decarboxylase / aspartate 1-decarboxylase: GADL1, CSAD.
- Taurine <=> L-Cysteate. L-Cysteate <=> Taurine + CO2 (R01682, EC 4.1.1.15, 4.1.1.29). Catalysed by glutamate decarboxylase: GAD1, GAD2; sulfinoalanine decarboxylase / aspartate 1-decarboxylase: GADL1, CSAD.
- Hypotaurine <=> Taurine. Hypotaurine + NADPH + H+ + Oxygen <=> Taurine + NADP+ + H2O (R12959, EC 1.8.1.-). Catalysed by dimethylaniline monooxygenase (N-oxide forming) / hypotaurine monooxygenase: 121359775, 121359841, 121359843, FMO1 (121359846).
- Mercaptopyruvate <=> L-Cysteine. L-Cysteine + 2-Oxoglutarate <=> Mercaptopyruvate + Glutamate (R00896, EC 2.6.1.1). Catalysed by aspartate aminotransferase, cytoplasmic: GOT1; aspartate aminotransferase, mitochondrial: GOT2.
- Phosphoenolpyruvate <=> Pyruvate. Nucleoside triphosphate + Pyruvate <=> NDP + Phosphoenolpyruvate (R02320, EC 2.7.1.40). Catalysed by pyruvate kinase: PKM.
- Oxaloacetate <=> L-Aspartate. L-Aspartate + H2O + Oxygen <=> Oxaloacetate + Ammonia + Hydrogen peroxide (R00357, EC 1.4.3.2). Catalysed by L-amino-acid oxidase: IL4I1.
- 2-Oxoglutarate <=> Succinyl-CoA. 2-Oxoglutarate + CoA + NAD+ <=> Succinyl-CoA + CO2 + NADH + H+ (R08549, EC 1.2.1.105). Catalysed by 2-oxoglutarate dehydrogenase E1 component: OGDHL, OGDH; dihydrolipoyl dehydrogenase: DLD; 2-oxoglutarate dehydrogenase E2 component (dihydrolipoamide succinyltransferase): DLST.
- D-Glutamate <=> D-Glutamine. D-Glutamine + H2O <=> D-Glutamate + Ammonia (R01579, EC 3.5.1.2). Catalysed by glutaminase: GLS.
- D-Glutamate <=> 5-Oxo-D-proline. D-Glutamate <=> 5-Oxo-D-proline + H2O (R01583, EC 4.2.1.48). Catalysed by D-glutamate cyclase: DGLUCY (121355992).
- trans,trans-Farnesyl diphosphate <=> Squalene. 2 trans,trans-Farnesyl diphosphate + NADPH + H+ <=> Squalene + 2 Diphosphate + NADP+ (R06223, EC 2.5.1.21). Catalysed by farnesyl-diphosphate farnesyltransferase: FDFT1.
- Lanosterol <=> 4,4-Dimethyl-5alpha-cholesta-8,14,24-trien-3beta-ol. Lanosterol + 6 Reduced ferredoxin + 6 H+ + 3 Oxygen <=> 4,4-Dimethyl-5alpha-cholesta-8,14,24-trien-3beta-ol + Formate + 6 Oxidized ferredoxin + 4 H2O (R12323, EC 1.14.15.36). Catalysed by sterol 14alpha-demethylase: 121353175.
- Zymosterol <=> 5alpha-Cholesta-7,24-dien-3beta-ol (R04804, EC 5.3.3.5). Catalysed by cholestenol Delta-isomerase: EBP.
- Desmosterol <=> Cholesterol. Cholesterol + NADP+ <=> Desmosterol + H+ + NADPH (R01457, EC 1.3.1.72). Catalysed by Delta24-sterol reductase: DHCR24.
- 7-Dehydrodesmosterol <=> 7-Dehydrocholesterol. 7-Dehydrodesmosterol + NADPH + H+ <=> 7-Dehydrocholesterol + NADP+ (R07507, EC 1.3.1.72). Catalysed by Delta24-sterol reductase: DHCR24.
- Lathosterol <=> 5alpha-Cholesta-7,24-dien-3beta-ol. Lathosterol + NADP+ <=> 5alpha-Cholesta-7,24-dien-3beta-ol + NADPH + H+ (R05703, EC 1.3.1.72). Catalysed by Delta24-sterol reductase: DHCR24.
- 2-Methylpropanoyl-CoA <=> 2-Methylprop-2-enoyl-CoA. 2-Methylpropanoyl-CoA + Acceptor <=> 2-Methylprop-2-enoyl-CoA + Reduced acceptor (R02661, EC 1.3.8.1, 1.3.8.5, 1.3.8.7, 1.3.99.-). Catalysed by butyryl-CoA dehydrogenase: ACADS; acyl-CoA dehydrogenase: ACADM, 121358346; short-chain 2-methylacyl-CoA dehydrogenase: ACADSB; isobutyryl-CoA dehydrogenase: ACAD8 (121360619).
- 2-Methylprop-2-enoyl-CoA <=> (S)-3-Hydroxyisobutyryl-CoA. 2-Methylprop-2-enoyl-CoA + H2O <=> (S)-3-Hydroxyisobutyryl-CoA (R04224, EC 4.2.1.17). Catalysed by enoyl-CoA hydratase: ECHS1; enoyl-CoA hydratase / 3-hydroxyacyl-CoA dehydrogenase / 3,2-trans-enoyl-CoA isomerase: EHHADH; enoyl-CoA hydratase / long-chain 3-hydroxyacyl-CoA dehydrogenase: HADHA.
- (S)-3-Hydroxyisobutyryl-CoA <=> (S)-3-Hydroxyisobutyrate. (S)-3-Hydroxyisobutyryl-CoA + H2O <=> CoA + (S)-3-Hydroxyisobutyrate (R05064, EC 3.1.2.4). Catalysed by 3-hydroxyisobutyryl-CoA hydrolase: HIBCH.
- (S)-3-Hydroxyisobutyrate <=> (S)-Methylmalonate semialdehyde. (S)-3-Hydroxyisobutyrate + NAD+ <=> (S)-Methylmalonate semialdehyde + NADH + H+ (R05066, EC 1.1.1.31). Catalysed by 3-hydroxyisobutyrate dehydrogenase: HIBADH (121353108).
- (S)-Methylmalonate semialdehyde <=> Propanoyl-CoA. (S)-Methylmalonate semialdehyde + CoA + NAD+ <=> Propanoyl-CoA + CO2 + NADH + H+ (R00935, EC 1.2.1.27). Catalysed by malonate-semialdehyde dehydrogenase (acetylating) / methylmalonate-semialdehyde dehydrogenase: ALDH6A1.
- (S)-Methylmalonate semialdehyde <=> Methylmalonate. (S)-Methylmalonate semialdehyde + NAD+ + H2O <=> Methylmalonate + NADH + H+ (R03869, EC 1.2.1.3). Catalysed by aldehyde dehydrogenase (NAD+): 121361616, 121361618, ALDH2; aldehyde dehydrogenase family 9 member A1: ALDH9A1; aldehyde dehydrogenase family 7 member A1: ALDH7A1.
- (S)-Methylmalonate semialdehyde <=> Methylmalonate. Methylmalonate + Hydrogen peroxide <=> (S)-Methylmalonate semialdehyde + Oxygen + H2O (R03871, EC 1.2.3.1). Catalysed by aldehyde oxidase: AOX1.
- (S)-Methylmalonate semialdehyde <=> L-3-Aminoisobutanoate. L-3-Aminoisobutanoate + 2-Oxoglutarate <=> (S)-Methylmalonate semialdehyde + L-Glutamate (R04188, EC 2.6.1.22). Catalysed by 4-aminobutyrate aminotransferase / (S)-3-amino-2-methylpropionate transaminase: ABAT.
- 2-Methylpropanoyl-CoA <=> [Dihydrolipoyllysine-residue (2-methylpropanoyl)transferase] S-(2-methylpropanoyl)dihydrolipoyllysine. 2-Methylpropanoyl-CoA + Enzyme N6-(dihydrolipoyl)lysine <=> CoA + [Dihydrolipoyllysine-residue (2-methylpropanoyl)transferase] S-(2-methylpropanoyl)dihydrolipoyllysine (R02662, EC 2.3.1.168). Catalysed by 2-oxoisovalerate dehydrogenase E2 component (dihydrolipoyl transacylase): DBT.
- (9Z,12Z,15Z)-Octadecatrienoic acid <=> Phosphatidylcholine. Phosphatidylcholine + H2O <=> 1-Acyl-sn-glycero-3-phosphocholine + (9Z,12Z,15Z)-Octadecatrienoic acid (R07859, EC 3.1.1.4). Catalysed by secretory phospholipase A2: PLA2G10 (121350678), 121351392, 121351398, 121351592, PLA2G12B (121353885), PLA2G12A (121360346), PROCA1 (121361724), PLA2G3 (121364883), PLA2G1B (121365044); phospholipase B1, membrane-associated: PLB1 (121358683); cytosolic phospholipase A2: PLA2G4F (121349395), 121349471, 121349479, 121349480, 121349482, 121349505, 121349541, 121349542, 121349543, PLA2G4A (121360116); calcium-independent phospholipase A2: PLA2G6 (121361131).
- Phosphatidylcholine <=> Phosphatidate. Phosphatidylcholine + H2O <=> Phosphatidate + Choline (R01310, EC 3.1.4.4). Catalysed by phospholipase D1/2: PLD1 (121353715); phospholipase D3/4: 121354491, PLD4 (121358235).
- Phosphatidylcholine <=> Phosphatidylserine. Phosphatidylcholine + L-Serine <=> Phosphatidylserine + Choline (R07377). Catalysed by phosphatidylserine synthase 1: PTDSS1 (121355424).
- Phenylpyruvate <=> 2-Hydroxyphenylacetate. Phenylpyruvate + Oxygen <=> 2-Hydroxyphenylacetate + CO2 (R01372, EC 1.13.11.27). Catalysed by 4-hydroxyphenylpyruvate dioxygenase: HPD.
- Phenylpyruvate <=> 2-Hydroxy-3-phenylpropenoate (R01378, EC 5.3.2.1). Catalysed by phenylpyruvate tautomerase: 121364881, 121365145.
- L-Phenylalanine <=> Phenylpyruvate. L-Phenylalanine + H2O + Oxygen <=> Phenylpyruvate + Ammonia + Hydrogen peroxide (R00689, EC 1.4.3.2). Catalysed by L-amino-acid oxidase: IL4I1.
- Phenylacetic acid <=> Phenylacetaldehyde. Phenylacetaldehyde + NAD+ + H2O <=> Phenylacetic acid + NADH + H+ (R02536, EC 1.2.1.5). Catalysed by aldehyde dehydrogenase (NAD(P)+): 121352333, 121352336.
- Phenylacetic acid <=> Phenylacetaldehyde. Phenylacetaldehyde + NADP+ + H2O <=> Phenylacetic acid + NADPH + H+ (R02537, EC 1.2.1.5). Catalysed by aldehyde dehydrogenase (NAD(P)+): 121352333, 121352336.
- 3-Fumarylpyruvate <=> Fumarate + Pyruvate. 3-Fumarylpyruvate + H2O <=> Fumarate + Pyruvate (R01085, EC 3.7.1.5). Catalysed by acylpyruvate hydrolase: FAHD1 (121350930).
- Gentisate aldehyde <=> 2,5-Dihydroxybenzoate. 2,5-Dihydroxybenzoate + Hydrogen peroxide <=> Gentisate aldehyde + Oxygen + H2O (R02657, EC 1.2.3.1). Catalysed by aldehyde oxidase: AOX1.
- L-Phenylalanine <=> Phenethylamine. L-Phenylalanine <=> Phenethylamine + CO2 (R00699, EC 4.1.1.28). Catalysed by aromatic-L-amino-acid/L-tryptophan decarboxylase: DDC.
- L-Phenylalanine <=> L-Tyrosine. Tetrahydrobiopterin + L-Phenylalanine + Oxygen <=> Dihydrobiopterin + L-Tyrosine + H2O (R01795, EC 1.14.16.1). Catalysed by phenylalanine-4-hydroxylase: PAH (121363535).
- L-Tyrosine + 3,4-Dihydroxy-L-phenylalanine <=> Dopaquinone. 3,4-Dihydroxy-L-phenylalanine + L-Tyrosine + Oxygen <=> Dopaquinone + 3,4-Dihydroxy-L-phenylalanine + H2O (R02078, EC 1.14.18.1). Catalysed by tyrosinase: TYR.
- 3-(4-Hydroxyphenyl)pyruvate <=> 2-Hydroxy-3-(4-hydroxyphenyl)propenoate (R03342, EC 5.3.2.1). Catalysed by phenylpyruvate tautomerase: 121364881, 121365145.
- 4-Hydroxyphenylacetaldehyde <=> 4-Hydroxyphenylacetate. 4-Hydroxyphenylacetaldehyde + NAD+ + H2O <=> 4-Hydroxyphenylacetate + NADH + H+ (R02695, EC 1.2.1.5). Catalysed by aldehyde dehydrogenase (NAD(P)+): 121352333, 121352336.
- 4-Hydroxyphenylacetaldehyde <=> 4-Hydroxyphenylacetate. 4-Hydroxyphenylacetaldehyde + NADP+ + H2O <=> 4-Hydroxyphenylacetate + NADPH + H+ (R02697, EC 1.2.1.5). Catalysed by aldehyde dehydrogenase (NAD(P)+): 121352333, 121352336.
- Mandelonitrile <=> Prunasin. Prunasin + H2O <=> Mandelonitrile + D-Glucose (R02558, EC 3.2.1.21). Catalysed by beta-glucosidase: 121360009.
- Prunasin <=> Amygdalin. Prunasin + D-Glucose <=> Amygdalin + H2O (R02985, EC 3.2.1.21). Catalysed by beta-glucosidase: 121360009.
- Quercetin <=> Isoquercitrin. Isoquercitrin + H2O <=> Quercetin + beta-D-Glucose (R13065, EC 3.2.1.21). Catalysed by beta-glucosidase: 121360009.
- 4-Coumaryl alcohol <=> p-Hydroxyphenyl lignin (R04007, EC 1.11.1.7). Catalysed by peroxiredoxin 6: PRDX6 (121359795).
- Coniferyl alcohol <=> Guaiacyl lignin (R02596, EC 1.11.1.7). Catalysed by peroxiredoxin 6: PRDX6.
- Sinapyl alcohol <=> Syringyl lignin (R03919, EC 1.11.1.7). Catalysed by peroxiredoxin 6: PRDX6.
- cis-Aconitate <=> Itaconate. cis-Aconitate <=> Itaconate + CO2 (R02243, EC 4.1.1.6). Catalysed by aconitate decarboxylase: ACOD1 (121355646), 121362793.
- Citrate <=> beta-Citryl-L-glutamate. ATP + Citrate + L-Glutamate <=> ADP + Orthophosphate + beta-Citryl-L-glutamate (R10677, EC 6.3.1.17). Catalysed by beta-citrylglutamate/N-acetylaspartylglutamate synthase: RIMKLB (121349851).
- 3-Phospho-D-glyceroyl phosphate <=> 2,3-Bisphospho-D-glycerate (R01662, EC 5.4.2.4). Catalysed by bisphosphoglycerate/phosphoglycerate mutase: BPGM.
- 2,3-Bisphospho-D-glycerate <=> 3-Phospho-D-glycerate. 2,3-Bisphospho-D-glycerate + Protein histidine <=> 3-Phospho-D-glycerate + Protein N(tau)-phospho-L-histidine (R01516, EC 5.4.2.11). Catalysed by bisphosphoglycerate/phosphoglycerate mutase: BPGM.
- 2,3-Bisphospho-D-glycerate <=> 2-Phospho-D-glycerate. 2,3-Bisphospho-D-glycerate + H2O <=> 2-Phospho-D-glycerate + Orthophosphate (R09532, EC 3.1.3.80). Catalysed by multiple inositol-polyphosphate phosphatase / 2,3-bisphosphoglycerate 3-phosphatase: MINPP1 (121356682).
- D-Ribulose 5-phosphate <=> D-Ribulose. ATP + D-Ribulose <=> ADP + D-Ribulose 5-phosphate (R01526, EC 2.7.1.47). Catalysed by D-ribulokinase: FGGY (121362134).
- GTP <=> GMP. GTP + H2O <=> GMP + Diphosphate (R00426, EC 3.6.1.9). Catalysed by ectonucleotide pyrophosphatase/phosphodiesterase family member 1/3: ENPP3, ENPP1.
- GMP <=> GDP. GDP + H2O <=> GMP + Orthophosphate (R00328, EC 3.6.1.5, 3.6.1.6). Catalysed by apyrase: ENTPD1, ENTPD3, ENTPD8, 121357545; ectonucleoside triphosphate diphosphohydrolase 5/6: ENTPD6 (121353926), ENTPD5 (121356044); soluble calcium-activated nucleotidase 1: CANT1 (121363444); ectonucleoside triphosphate diphosphohydrolase 4: ENTPD4 (121365990).
- GDP <=> GTP. GTP + H2O <=> GDP + Orthophosphate (R00335, EC 3.6.1.5). Catalysed by apyrase: ENTPD1, ENTPD3, ENTPD8, 121357545.
- Guanosine 3'-diphosphate 5'-triphosphate <=> Guanosine 3',5'-bis(diphosphate). Guanosine 3'-diphosphate 5'-triphosphate + H2O <=> Guanosine 3',5'-bis(diphosphate) + Orthophosphate (R03409, EC 3.6.1.11). Catalysed by exopolyphosphatase: PRUNE1 (121353489).
- Guanosine 3',5'-bis(diphosphate) <=> GDP. Guanosine 3',5'-bis(diphosphate) + H2O <=> GDP + Diphosphate (R00336, EC 3.1.7.2). Catalysed by guanosine-3',5'-bis(diphosphate) 3'-pyrophosphohydrolase: HDDC3 (121352241).
- GDP <=> GTP. GTP + Pyruvate <=> GDP + Phosphoenolpyruvate (R00430, EC 2.7.1.40). Catalysed by pyruvate kinase: PKM.
- GTP <=> 3',5'-Cyclic GMP. GTP <=> 3',5'-Cyclic GMP + Diphosphate (R00434, EC 4.6.1.1, 4.6.1.2). Catalysed by adenylate cyclase 1: 121356124; adenylate cyclase 2: ADCY2 (121358032); adenylate cyclase 5: ADCY5 (121356628); adenylate cyclase 6: ADCY6 (121356310); adenylate cyclase 7: ADCY7 (121348916); adenylate cyclase 8: ADCY8 (121364662); adenylate cyclase 9: ADCY9 (121350906); guanylate cyclase soluble subunit alpha: GUCY1A1 (121360240), GUCY1A2 (121364166); guanylate cyclase soluble subunit beta: 121357919, GUCY1B1 (121360211); heat-stable enterotoxin receptor: GUCY2C (121361116); guanylate cyclase 2D/E: 121362549; guanylate cyclase 2F: GUCY2F (121350534); atrial natriuretic peptide receptor 1: NPR1 (121353556); atrial natriuretic peptide receptor 2: NPR2 (121355518), 121363723.
- 3',5'-Cyclic GMP <=> GMP. 3',5'-Cyclic GMP + H2O <=> GMP (R01234, EC 3.1.4.17, 3.1.4.35). Catalysed by cGMP-inhibited 3',5'-cyclic phosphodiesterase B: PDE3B (121361029); dual 3',5'-cyclic-AMP and -GMP phosphodiesterase 11: PDE11A (121356610); calcium/calmodulin-dependent 3',5'-cyclic nucleotide phosphodiesterase: PDE1B (121353977), PDE1A (121356443); rod cGMP-specific 3',5'-cyclic phosphodiesterase subunit beta: PDE6B (121355531); cone cGMP-specific 3',5'-cyclic phosphodiesterase subunit alpha': PDE6C (121350229); retinal rod rhodopsin-sensitive cGMP 3',5'-cyclic phosphodiesterase subunit delta: PDE6D (121353803); retinal rod rhodopsin-sensitive cGMP 3',5'-cyclic phosphodiesterase subunit gamma: PDE6G (121363462); retinal cone rhodopsin-sensitive cGMP 3',5'-cyclic phosphodiesterase subunit gamma: PDE6H (121357222); high affinity cGMP-specific 3',5'-cyclic phosphodiesterase 9: PDE9A (121364569); cGMP-specific 3',5'-cyclic phosphodiesterase: PDE5A (121361509); cGMP-dependent 3',5'-cyclic phosphodiesterase: PDE2A (121354733); cAMP and cAMP-inhibited cGMP 3',5'-cyclic phosphodiesterase 10: PDE10A (121349813); cGMP-inhibited 3',5'-cyclic phosphodiesterase A: PDE3A (121362682).
- Guanine <=> GMP. GMP + Diphosphate <=> Guanine + 5-Phospho-alpha-D-ribose 1-diphosphate (R01229, EC 2.4.2.8). Catalysed by hypoxanthine phosphoribosyltransferase: 121354217, HPRT1 (121363149).
- Xanthine <=> Xanthosine 5'-phosphate. Xanthosine 5'-phosphate + Diphosphate <=> Xanthine + 5-Phospho-alpha-D-ribose 1-diphosphate (R02142, EC 2.4.2.8). Catalysed by hypoxanthine phosphoribosyltransferase: 121354217, HPRT1.
- Xanthosine 5'-phosphate <=> Xanthosine. Xanthosine 5'-phosphate + H2O <=> Xanthosine + Orthophosphate (R02719, EC 3.1.3.5). Catalysed by 5'-nucleotidase: NT5C1A, NT5C2, NT5M, 121359277, 121360795, 121361015, NT5C; 5'-nucleotidase: NT5E.
- Xanthosine <=> Xanthine. Xanthosine + Orthophosphate <=> Xanthine + alpha-D-Ribose 1-phosphate (R02297, EC 2.4.2.1). Catalysed by purine-nucleoside phosphorylase: PNP.
- 1,7-Dimethylxanthine <=> 5-Acetylamino-6-formylamino-3-methyluracil (R07940, EC 2.3.1.5). Catalysed by arylamine N-acetyltransferase: 121348889, 121348890, 121348891.
- 1,7-Dimethylxanthine <=> 1,7-Dimethyluric acid. 1,7-Dimethylxanthine + Oxygen + H2O <=> 1,7-Dimethyluric acid + Hydrogen peroxide (R07977, EC 1.17.3.2). Catalysed by xanthine dehydrogenase/oxidase: XDH.
